The Consensus Genome-Scale Metabolic Model of Yeast (hongzhonglu/digital_cell_course): One carbon pool by folate
Organism: Saccharomyces cerevisiae S288C
9 reactions and 9 genes.

1. 5,10-methylenetetrahydrofolate reductase (NADPH), EC 1.5.1.20
   5,10-methylenetetrahydrofolate + H+ + NADPH => 5-methyltetrahydrofolate + NADP(+)  (cytoplasm)
   Genes: MET13 [YGL125W] or MET12 [YPL023C]
   Evidence: PMID 21623372
   KEGG R01224; MetaNetX MNXR101752
   Note: model.S(601,63) curated (PR #222)

2. methylenetetrahydrofolate dehydrogenase (NADP), EC 1.5.1.5, 3.5.4.9, 6.3.4.3
   5,10-methylenetetrahydrofolate + NADP(+) <=> 5,10-methenyl-THF + NADPH  (cytoplasm)
   Genes: ADE3 [YGR204W]
   KEGG R01220; MetaNetX MNXR101749

3. methenyltetrahydrofolate cyclohydrolase, EC 1.5.1.5, 3.5.4.9, 6.3.4.3
   5,10-methenyl-THF + H2O <=> 10-formyl-THF + H+  (cytoplasm)
   Genes: ADE3 [YGR204W]
   KEGG R01655; MetaNetX MNXR101748

4. formate-tetrahydrofolate ligase, EC 1.5.1.5, 3.5.4.9, 6.3.4.3
   ATP + formate + THF <=> 10-formyl-THF + ADP + phosphate  (cytoplasm)
   Genes: ADE3 [YGR204W]
   Evidence: PMID 10871621, 1916088, 8852837
   KEGG R00943; MetaNetX MNXR99672

5. 5-formethyltetrahydrofolate cyclo-ligase, EC 6.3.3.2
   5-formyltetrahydrofolic acid + ATP => 5,10-methenyl-THF + ADP + phosphate  (cytoplasm)
   Genes: FAU1 [YER183C]
   KEGG R02301; MetaNetX MNXR99668

6. methylenetetrahydrofolate dehydrogenase (NAD), EC 1.5.1.15
   5,10-methylenetetrahydrofolate + NAD => 5,10-methenyl-THF + NADH  (cytoplasm)
   Genes: MTD1 [YKR080W]
   KEGG R01218; MetaNetX MNXR101750

7. 5-formyltetrahydrofolate:10-formyltetrahydrofolate isomerase
   5-formyltetrahydrofolic acid + ATP + H2O => 10-formyl-THF + ADP + H+ + phosphate  (cytoplasm)
   Genes: FAU1 [YER183C]
   MetaNetX MNXR99671

8. tetrahydrofolate aminomethyltransferase, EC 1.4.4.2, 1.8.1.4, 2.1.2.10
   5,10-methenyl-THF + H2O => 5-formyltetrahydrofolic acid + H+  (mitochondrion)
   Genes: GCV3 [YAL044C] and GCV1 [YDR019C] and LPD1 [YFL018C] and GCV2 [YMR189W]
   KEGG R02300; MetaNetX MNXR99614

9. 5-formethyltetrahydrofolate cyclo-ligase
   5-formyltetrahydrofolic acid + ATP => 5,10-methenyl-THF + ADP + phosphate  (mitochondrion)
   Genes: FAU1 [YER183C]
   KEGG R02301; MetaNetX MNXR99668